One subsystem of filtered-Reactions.tbl (DriesClose/Validation-PaRMMoSaHN), a genome-scale metabolic model of an organism or community that the file does not name: 10 reactions and 11 genes.

1. beta-alanine:2-oxoglutarate aminotransferase, EC 2.6.1.19
   2-Oxoglutarate + beta-Alanine <-> L-Glutamate + 3-Oxopropanoate  (cytosol)
   Genes: EGBHEG_00955 or EGBHEG_09505

2. 4-Aminobutanoate:2-oxoglutarate aminotransferase, EC 2.6.1.19
   2-Oxoglutarate + GABA <-> L-Glutamate + 4-Oxobutanoate  (cytosol)
   Genes: EGBHEG_09505

3. 4-hydroxybutanoyl-CoA hydro-lyase, EC 4.2.1.120
   4-Hydroxybutyryl-CoA -> H2O + 3-Butenoyl-CoA  (cytosol)
   Genes: EGBHEG_01740

4. 4-hydroxybutanoyl-CoA dehydratase, EC 4.2.1.120
   4-Hydroxybutyryl-CoA -> H2O + Crotonyl-CoA  (cytosol)
   Genes: EGBHEG_01740

5. Butyryl-CoA dehydrogenase (Etf complex), EC 1.3.1.109
   2 NADH + Crotonyl-CoA + 2 Oxidizedferredoxin -> 2 NAD + Butyryl-CoA + 2 Reducedferredoxin  (cytosol)
   Genes: EGBHEG_05740 or EGBHEG_14255 or EGBHEG_23540 or EGBHEG_23605

6. Butanoyl-CoA:acetate CoA-transferase, EC 2.8.3.1, 2.8.3.8
   Acetate + Butyryl-CoA <-> Acetyl-CoA + Butyrate  (cytosol)
   Genes: EGBHEG_04455 and (EGBHEG_04460 or EGBHEG_14885 or EGBHEG_15225)

7. Acetoacetyl-CoA:acetate CoA-transferase, EC 2.8.3.1, 2.8.3.8
   Acetoacetyl-CoA + Acetate <-> Acetyl-CoA + Acetoacetate  (cytosol)
   Genes: EGBHEG_04455 and (EGBHEG_04460 or EGBHEG_14885 or EGBHEG_15225)

8. 3-hydroxy-5-oxohexanoyl-CoA:acetate CoA-transferase, EC 2.8.3.1, 2.8.3.8
   H+ + Acetyl-CoA + 3-Hydroxy-5-oxohexanoate <-> Acetate + 3-Hydroxy-5-oxohexanoyl-CoA  (cytosol)
   Genes: EGBHEG_04455 and (EGBHEG_04460 or EGBHEG_14885 or EGBHEG_15225)

9. Acyl-CoA:acetate CoA-transferase, EC 2.8.3.1, 2.8.3.8
   Acetate + Acyl-CoA -> H+ + Acetyl-CoA + Alkanate  (cytosol)
   Genes: EGBHEG_04455 and (EGBHEG_04460 or EGBHEG_14885 or EGBHEG_15225)

10. Acetyl-CoA:hexanoate-CoA transferase, EC 2.8.3.1, 2.8.3.8
   Acetyl-CoA + Hexanoate <-> Acetate + Hexanoyl-CoA  (cytosol)
   Genes: EGBHEG_04455 and (EGBHEG_04460 or EGBHEG_14885 or EGBHEG_15225)

Genes: EGBHEG_00955, EGBHEG_09505, EGBHEG_04455, EGBHEG_04460, EGBHEG_14885, EGBHEG_15225, EGBHEG_01740, EGBHEG_05740, EGBHEG_14255, EGBHEG_23540, EGBHEG_23605

Subsystem: 4-aminobutanoate degradation V